Model Exported from COBRA Toolbox (emilpaulitz/PCM): Cysteine and methionine metabolism
Organism: an organism or community that the file does not name
24 reactions and 26 genes.

1. ATP:L-aspartate 4-phosphotransferase, EC 2.7.2.4
   Adenosine 5-triphosphate + Aspartate => Adenosine 5-diphosphate + Aspartyl-4-phosphate  (chloroplast)
   Genes: ATKyr_1_1G37900 or ATKyr_1_3G11080 or ATKyr_1_4G27060 or ATKyr_1_5G21090

2. L-Aspartate-4-semialdehyde:NADP+ oxidoreductase (phosphorylating), EC 1.2.1.11
   NADP+ + Orthophosphate + Aspartate 4-semialdehyde <=> NADPH + H+, proton + Aspartyl-4-phosphate  (chloroplast)

3. L-Cysteine:2-oxoglutarate aminotransferase, EC 2.6.1.1
   alpha-Ketoglutarate, 2-Oxoglutarate + H+, proton + Cysteine <=> Glutamate + Mercaptopyruvate  (chloroplast)
   Genes: ATKyr_1_2G23420 or ATKyr_1_4G39250

4. 3-Phosphoserine:2-oxoglutarate aminotransferase, EC 2.6.1.52
   alpha-Ketoglutarate, 2-Oxoglutarate + O-Phosphoserine <=> Glutamate + 3-Phosphohydroxypyruvate  (chloroplast)
   Genes: ATKyr_1_2G19070 or ATKyr_1_4G42940

5. 3-Phospho-D-glycerate:NAD+ 2-oxidoreductase, EC 1.1.1.95
   NAD+ + 3-Phosphoglycerate <=> NADH + H+, proton + 3-Phosphohydroxypyruvate  (chloroplast)
   Genes: ATKyr_1_1G26510 or ATKyr_1_3G28670 or ATKyr_1_4G41550

6. L-Homoserine:NAD+ oxidoreductase, EC 1.1.1.3
   NAD+ + Homoserine <=> NADH + H+, proton + Aspartate 4-semialdehyde  (chloroplast)
   Genes: ATKyr_1_1G37900 or ATKyr_1_4G27060

7. L-homoserine:NADP+ oxidoreductase, EC 1.1.1.3
   NADP+ + Homoserine <=> NADPH + H+, proton + Aspartate 4-semialdehyde  (chloroplast)
   Genes: ATKyr_1_1G37900 or ATKyr_1_4G27060

8. O-phospho-L-serine:hydrogen-sulfide 2-amino-2-carboxyethyltransferase, EC 2.5.1.47
   H+, proton + Hydrosulfide + O-Phosphoserine => Orthophosphate + Cysteine  (chloroplast)
   Genes: ATKyr_1_2G44150

9. CTH synthase, EC 2.5.1.48
   Cysteine + O-Phosphohomoserine => Orthophosphate + Cystathionine  (chloroplast)
   Genes: ATKyr_1_3G10130

10. O-succinyl-L-homoserine succinate-lyase (adding cysteine), EC 2.5.1.48
   Cysteine + O-Succinyl-L-homoserine <=> Cystathionine + Succinate  (chloroplast)
   Note: Imported from aragem model, gpr from Uniprot

11. L-serine hydro-lyase (adding homocysteine; L-cystathionine-forming), EC 4.2.1.22
   Serine + Homocysteine <=> H2O, water + Cystathionine  (chloroplast)
   Genes: GRMZM2G569855_T02.CDS or GRMZM2G155323_T02.CDS or GRMZM2G082185_T01.CDS or GRMZM2G569855_T01.CDS or GRMZM2G155323_T01.CDS
   Note: Evidence and GPR from Uniprot or BRENDA

12. D-cysteine sulfide-lyase (deaminating; pyruvate-forming), EC 4.4.1.15
   H2O, water + D-Cysteine => Ammonia + Pyruvate + H+, proton + Hydrosulfide  (chloroplast)
   Note: Imported from aragem model, gpr from Uniprot

13. O4-succinyl-L-homoserine:hydrogen sulfide S-(3-amino-3-carboxypropyl)transferase;, EC 2.5.1.48
   H+, proton + Hydrosulfide + O-Succinyl-L-homoserine => Homocysteine + Succinate  (chloroplast)
   Note: Imported from aragem model, gpr from Uniprot

14. 5-Methyltetrahydropteroyltri-L-glutamate:L-homocysteine S-methyltransferase, EC 2.1.1.14
   Homocysteine + 5-Methyltetrahydropteroyltri-L-glutamate => L-Methionine + Tetrahydropteroyltri-L-glutamate  (chloroplast)
   Genes: ATKyr_1_5G28480

15. ATP:L-methionine S-adenosyltransferase, EC 2.5.1.6
   H2O, water + Adenosine 5-triphosphate + L-Methionine => Orthophosphate + Diphosphate, Pyrophosphate + S-Adenosylmethionine  (chloroplast)
   Genes: GRMZM2G120302_T02.CDS or GRMZM2G120302_T01.CDS
   Note: Evidence and GPR from Uniprot or BRENDA

16. succinyl-CoA:L-homoserine O-succinyltransferase, EC 2.3.1.46
   H+, proton + Homoserine + Succinyl-CoA <=> CoA + O-Succinyl-L-homoserine  (chloroplast)
   Genes: unknown gene

17. O-succinyl-L-homoserine succinate-lyase (deaminating; 2-oxobutanoate-forming), EC 2.5.1.48
   H2O, water + O-Succinyl-L-homoserine => Ammonia + 2-Oxobutanoate + Succinate  (chloroplast)
   Note: Imported from aragem model, gpr from Uniprot

18. O3-acetyl-L-serine:hydrogen-sulfide 2-amino-2-carboxyethyltransferase;, EC 2.5.1.47
   Hydrosulfide + O-Acetyl-L-serine => Acetate + Cysteine  (chloroplast)
   Genes: ATKyr_1_2G44150

19. cysteine racemase, EC 5.1.1.10
   Cysteine => D-Cysteine  (chloroplast)
   Genes: unknown gene
   Note: Evidence and GPR from Uniprot or BRENDA

20. S-adenosyl-L-homocysteine hydrolase, EC 3.13.2.1
   H2O, water + Adenosylhomocysteine => Homocysteine + Adenosine  (chloroplast)
   Genes: Potri.001G320500 or Potri.017G059400
   Note: Evidence and GPR from Uniprot or BRENDA

21. 3-mercaptopyruvate:sulfide sulfurtransferase, EC 2.8.1.2
   Mercaptopyruvate + Thioredoxin => Pyruvate + 2 H+, proton + Hydrosulfide + Thioredoxin disulfide  (chloroplast)
   Note: Evidence and GPR from Uniprot or BRENDA

22. H-Ser kinase, EC 2.7.1.39
   Adenosine 5-triphosphate + Homoserine => Adenosine 5-diphosphate + H+, proton + O-Phosphohomoserine  (chloroplast)
   Genes: ATKyr_1_2G18720

23. O-acetyl-L-serine:thiosulfate 2-amino-2-carboxyethyltransferase, EC 2.5.1.144
   O-Acetyl-L-serine + Thiosulfate => Acetate + H+, proton + S-Sulfo-L-cysteine  (chloroplast)
   Genes: At3g03630
   Note: Imported from aragem model, gpr from Uniprot

24. L-serine hydro-lyase, EC 4.3.1.17
   Serine => H2O, water + Dehydroalanine  (chloroplast)
   Genes: P25306
   Note: Evidence and GPR from Uniprot or BRENDA